One subsystem of 2702.451 (emmamglass/bacterialvaginosis_interactions), a genome-scale metabolic model of Gardnerella vaginalis: 4 reactions and 4 genes.
The model file names no subsystems; reactions are grouped by the subsystem or pathway that their identifiers have in BiGG, VMH, KEGG or MetaCyc, so a group may be only a fragment of its pathway.
Identifiers like gva:HMPREF0424_0663 are KEGG genes, often of other species, which seem to stand in for this genome's matching genes.

reaction | equation | compartment | EC | gene rule | PMID
2-Hydroxybutyrate:NAD+ oxidoreductase | 2-Hydroxybutyrate + NAD <=> 2-Oxobutyrate + NADH + H+ | cytosol | 1.1.1.27 | gva:HMPREF0424_0663 | -
2-Oxobutanoate formate lyase | CoA + 2-Oxobutyrate <=> Formate + Propionyl-CoA | cytosol | 2.3.1.-, 2.3.1.54 | gva:HMPREF0424_0886 | -
PTAALT-RXN | Phosphate + Propionyl-CoA <=> Propionyl phosphate + CoA | cytosol | 2.3.1.-, 2.3.1.222, 2.3.1.8 | gva:HMPREF0424_0624 | -
ATP:propanoate phosphotransferase | Propionate + ATP <=> ADP + Propionyl phosphate | cytosol | 2.7.2.1, 2.7.2.15 | gva:HMPREF0424_0623 | -

Genes: gva:HMPREF0424_0663, gva:HMPREF0424_0624, gva:HMPREF0424_0886, gva:HMPREF0424_0623

Subsystem: Propanoate metabolism